Path2Models BMID000000141720: Aminoacyl-tRNA biosynthesis
Organism: Pseudoalteromonas atlantica (strain T6c / ATCC BAA-1087)
24 reactions and 49 genes.
The model assigns no subsystems; reactions are grouped by the KEGG pathway of their KEGG reaction, so a group may be only a fragment of its pathway. Arrows are two-way because the pipeline did not curate directions.

1. 10-Formyltetrahydrofolate:L-methionyl-tRNA N-formyltransferase, EC 2.1.2.9
   (6S)-5,6,7,8-tetrahydrofolate + N-formylmethionyl-tRNA(fMet) <=> 10-formyltetrahydrofolate(2-) + Met-tRNA(Met)  (intracellular)
   Genes: Patl_0022

2. L-Methionine:tRNAMet ligase (AMP-forming), EC 6.1.1.10
   H(+) + diphosphate(3-) + AMP + Met-tRNA(Met) <=> ATP + L-methionine zwitterion + tRNA(Met)  (intracellular)
   Genes: Patl_1897 or MetaCyc_GHGT_1930_MONOMER

3. L-Cysteine:tRNA(Cys) ligase (AMP-forming), EC 6.1.1.16
   H(+) + ATP + L-cysteine zwitterion + tRNA(Cys) <=> diphosphate(3-) + AMP + L-cysteinyl-tRNA(Cys)  (intracellular)
   Genes: Patl_1888 or MetaCyc_GHGT_1921_MONOMER

4. L-glutamate:tRNA(Glu) ligase (AMP-forming), EC 6.1.1.17, 6.1.1.24
   ATP + L-glutamate + tRNA(Glu) <=> diphosphate(3-) + AMP + L-glutamyl-tRNA(Glu)  (intracellular)
   Genes: Patl_2919 or MetaCyc_GHGT_2974_MONOMER or MetaCyc_GHGT_4008_MONOMER

5. Glu-tRNA(Gln):L-glutamine amido-ligase(ADP-forming), EC 6.3.5.7
   H2O + ATP + L-glutamine zwitterion + L-glutamyl-tRNA(Glu) <=> 2 H(+) + ADP + L-glutamate + Gln-tRNA(Gln) + phosphate  (intracellular)
   Genes: Patl_1513 or Patl_3426

6. L-Glutamine:tRNA(Gln) ligase (AMP-forming), EC 6.1.1.18
   H(+) + diphosphate(3-) + AMP + Gln-tRNA(Gln) <=> ATP + L-glutamine zwitterion + tRNA(Gln)  (intracellular)
   Genes: Patl_2184 or MetaCyc_GHGT_2219_MONOMER

7. Asp-tRNA(Asn):L-glutamine amido-ligase (ADP-forming), EC 6.3.5.6
   H2O + ATP + L-glutamine zwitterion + L-aspartyl-tRNA(Asn) <=> 2 H(+) + ADP + L-glutamate + Asn-tRNA(Asn) + phosphate  (intracellular)
   Genes: Patl_1513 or Patl_3426

8. L-Asparagine:tRNA(Asn) ligase (AMP-forming), EC 6.1.1.22
   H(+) + diphosphate(3-) + AMP + Asn-tRNA(Asn) <=> L-asparagine zwitterion + ATP + tRNA(Asn)  (intracellular)
   Genes: Patl_1879 or MetaCyc_GHGT_1912_MONOMER

9. L-Isoleucine:tRNA(Ile) ligase (AMP-forming), EC 6.1.1.5
   H(+) + diphosphate(3-) + AMP + L-isoleucyl-tRNA(Ile) <=> L-isoleucine zwitterion + ATP + tRNA(Ile)  (intracellular)
   Genes: Patl_3178 or MetaCyc_GHGT_3247_MONOMER

10. L-Histidine:tRNA(His) ligase (AMP-forming), EC 6.1.1.21
   H(+) + diphosphate(3-) + AMP + L-histidyl-tRNA(His) <=> L-histidine zwitterion + ATP + tRNA(His)  (intracellular)
   Genes: Patl_3125 or MetaCyc_GHGT_3190_MONOMER

11. L-Phenylalanine:tRNA(Ala) ligase (AMP-forming), EC 6.1.1.20
   H(+) + diphosphate(3-) + AMP + L-phenylalanyl-tRNA(Phe) <=> ATP + tRNA(Phe) + L-phenylalanine  (intracellular)
   Genes: Patl_2494 or Patl_2495 or MetaCyc_GHGT_2540_MONOMER or MetaCyc_GHGT_2541_MONOMER

12. L-Arginine:tRNA(Arg) ligase (AMP-forming), EC 6.1.1.19
   2 H(+) + diphosphate(3-) + AMP + Arg-tRNA(Arg) <=> ATP + L-argininium(1+) + tRNA(Arg)  (intracellular)
   Genes: Patl_1359 or MetaCyc_GHGT_1388_MONOMER

13. glycine:tRNA(Gly) ligase (AMP-forming), EC 6.1.1.14
   H(+) + diphosphate(3-) + AMP + glycyl-tRNA(Gly) <=> glycine + ATP + tRNA(Gly)  (intracellular)
   Genes: Patl_0008 or Patl_0009 or MetaCyc_GHGT_8_MONOMER or MetaCyc_GHGT_9_MONOMER

14. L-Aspartate:tRNA(Asp) ligase (AMP-forming), EC 6.1.1.12, 6.1.1.23
   ATP + L-aspartate(1-) + tRNA(Asp) <=> diphosphate(3-) + AMP + L-aspartyl-tRNA(Asn)  (intracellular)
   Genes: Patl_2948 or MetaCyc_GHGT_3008_MONOMER

15. L-Serine:tRNA(Ser) ligase (AMP-forming), EC 6.1.1.11
   H(+) + diphosphate(3-) + AMP + L-seryl-tRNA(Ser) <=> ATP + L-serine + tRNA(Ser)  (intracellular)
   Genes: Patl_2456 or MetaCyc_GHGT_2502_MONOMER

16. L-serine:tRNASec ligase (AMP-forming), EC 6.1.1.11
   H(+) + ATP + L-serine + tRNA(Sec) <=> diphosphate(3-) + AMP + L-seryl-tRNA(Sec)  (intracellular)
   Genes: Patl_2456 or MetaCyc_GHGT_2502_MONOMER

17. L-Valine:tRNAVal ligase (AMP-forming), EC 6.1.1.9
   H(+) + diphosphate(3-) + AMP + L-valyl-tRNA(Val) <=> L-valine zwitterion + ATP + tRNA(Val)  (intracellular)
   Genes: Patl_3564 or MetaCyc_GHGT_3636_MONOMER

18. L-Alanine:tRNA(Ala) ligase (AMP-forming), EC 6.1.1.7
   H(+) + diphosphate(3-) + AMP + Ala-tRNA(Ala) <=> ATP + L-alanine zwitterion + tRNA(Ala)  (intracellular)
   Genes: Patl_3015 or MetaCyc_GHGT_3080_MONOMER

19. L-Lysine:tRNALys ligase (AMP-forming), EC 6.1.1.6
   H(+) + ATP + L-lysinium(1+) + MNXM95609 <=> diphosphate(3-) + AMP + L-lysyl-tRNA(Lys)  (intracellular)
   Genes: Patl_0442 or Patl_1361 or MetaCyc_GHGT_1390_MONOMER

20. L-Leucine:tRNA(Leu) ligase (AMP-forming), EC 6.1.1.4
   H(+) + diphosphate(3-) + AMP + Leu-tRNA(Leu) <=> L-leucine zwitterion + ATP + tRNA(Leu)  (intracellular)
   Genes: Patl_1566 or MetaCyc_GHGT_1595_MONOMER

21. L-Threonine:tRNA(Thr) ligase (AMP-forming), EC 6.1.1.3
   H(+) + diphosphate(3-) + AMP + L-threonyl-tRNA(Thr) <=> L-threonine zwitterion + ATP + tRNA(Thr)  (intracellular)
   Genes: Patl_2499 or MetaCyc_GHGT_2545_MONOMER

22. L-Tryptophan -tRNA(Trp) ligase (AMP-forming), EC 6.1.1.2
   H(+) + diphosphate(3-) + AMP + L-tryptophyl-tRNA(Trp) <=> ATP + tRNA(Trp) + L-tryptophan zwitterion  (intracellular)
   Genes: Patl_0658 or MetaCyc_GHGT_671_MONOMER

23. L-Tyrosine:tRNA(Tyr) ligase (AMP-forming), EC 6.1.1.1
   H(+) + diphosphate(3-) + AMP + L-tyrosyl-tRNA(Tyr) <=> ATP + L-tyrosine zwitterion + tRNA(Tyr)  (intracellular)
   Genes: Patl_0514 or MetaCyc_GHGT_526_MONOMER

24. L-proline:tRNA(Pro) ligase (AMP-forming), EC 6.1.1.15
   H(+) + diphosphate(3-) + AMP + L-prolyl-tRNA(Pro) <=> L-proline + ATP + tRNA(Pro)  (intracellular)
   Genes: Patl_1276 or MetaCyc_GHGT_1298_MONOMER